One subsystem of SRR22360817_bin.7 (ParkinsonLab/Chicken_microbiome), a genome-scale metabolic model of an organism or community that the file does not name: 4 reactions and 1 gene.

1. D-glucose-6-phosphate aldose-ketose-isomerase, EC 5.3.1.9
   D-glucose-6-phosphate ⇌ D-fructose-6-phosphate  (cytosol)
   Genes: k141_113507_80_1099

2. beta-D-Glucose 6-phosphate ketol-isomerase, EC 5.3.1.9
   beta-D-Glucose 6-phosphate ⇌ D-fructose-6-phosphate  (cytosol)
   Genes: k141_113507_80_1099

3. alpha-D-Glucose 6-phosphate ketol-isomerase, EC 5.3.1.9
   D-glucose-6-phosphate ⇌ beta-D-Glucose 6-phosphate  (cytosol)
   Genes: k141_113507_80_1099

4. alpha-D-Glucose 6-phosphate ketol-isomerase, EC 5.3.1.9
   6-O-phosphonato-alpha-D-glucopyranose ⇌ 6-O-phosphonato-beta-D-fructofuranose  (cytosol)
   Genes: k141_113507_80_1099

Subsystem: formaldehyde oxidation I